One subsystem of Path2Models BMID000000141492, a genome-scale metabolic model of Anaeromyxobacter sp. (strain K): 2 reactions and 5 genes.
The model assigns no subsystems; reactions are grouped by the KEGG pathway of their KEGG reaction, so a group may be only a fragment of its pathway. Arrows are two-way because the pipeline did not curate directions.

1. Toluene,NADPH:oxogen oxidoreductase (3-hydroxylating), EC 1.14.13.-
   H2O + 3-phenylphenol + NADP(+) <=> H(+) + dioxygen + NADPH + toluene  (intracellular)
   Genes: AnaeK_0696

2. R05599, EC 4.2.1.-
   H2O + (E)-2-benzylidenesuccinyl-CoA(5-) <=> 2-carboxymethyl-3-hydroxyphenylpropionyl-CoA  (intracellular)
   Genes: MetaCyc_GHB0_2030_MONOMER or MetaCyc_GHB0_2215_MONOMER or MetaCyc_GHB0_2237_MONOMER or MetaCyc_GHB0_3855_MONOMER

Genes: AnaeK_0696, MetaCyc_GHB0_2030_MONOMER, MetaCyc_GHB0_2215_MONOMER, MetaCyc_GHB0_2237_MONOMER, MetaCyc_GHB0_3855_MONOMER

Subsystem: Toluene degradation